Core_model_1_0_0_alpha (Subasree514/Flux_Simulations): Phosphatidylglycerol Biosynthesis
Organism: an organism or community that the file does not name
6 reactions.

reaction | equation | compartment | EC | gene rule | PMID
CDPDIGLYSYN-RXN:phosphatidate cytidylyltransferase | H+ + CTP + L-PHOSPHATIDATE → PPi + CDPDIACYLGLYCEROL | mitochondrion | 2.7.7.41 | - | -
PHOSPHAGLYPSYN-RXN:Phosphatidylglycerol phosphate synthase | CDPDIACYLGLYCEROL + GLYCEROL-3P → H+ + CMP + L-1-PHOSPHATIDYL-GLYCEROL-P | mitochondrion | 2.7.8.5 | - | -
PGPPHOSPHA-RXN:Phosphatidylglycerophosphate phosphatase | L-1-PHOSPHATIDYL-GLYCEROL-P + H2O → L-1-PHOSPHATIDYL-GLYCEROL + Pi | mitochondrion | 3.1.3.27 | - | -
CDPDIGLYSYN-RXN:phosphatidate cytidylyltransferase | H+ + L-PHOSPHATIDATE + CTP → PPi + CDPDIACYLGLYCEROL | plastid | 2.7.7.41 | - | -
PHOSPHAGLYPSYN-RXN:Phosphatidylglycerol phosphate synthase | GLYCEROL-3P + CDPDIACYLGLYCEROL → CMP + H+ + L-1-PHOSPHATIDYL-GLYCEROL-P | plastid | 2.7.8.5 | - | -
PGPPHOSPHA-RXN:Phosphatidylglycerophosphate phosphatase | H2O + L-1-PHOSPHATIDYL-GLYCEROL-P + H+ → L-1-PHOSPHATIDYL-GLYCEROL + Pi | plastid | 3.1.3.27 | - | -